47671.4 (emmamglass/ProbioticsAndWomensHealth): Aminobenzoate degradation
Organism: Lautropia mirabilis
7 reactions and 7 genes.
The model file names no subsystems; reactions are grouped by the subsystem or pathway that their identifiers have in BiGG, VMH, KEGG or MetaCyc, so a group may be only a fragment of its pathway.
Gene identifiers with a prefix, such as lagg:B0E33_10030, appear to be sequence matches in KEGG and can belong to other species.

1. Acylamide aminohydrolase, EC 3.5.1.4
   Benzamide + H2O => Benzoate + NH3  (cytosol)
   Genes: lagg:B0E33_10030 or vei:Veis_0353

2. Nitrile aminohydrolase, EC 3.5.5.1
   Cyanobenzene + 2 H2O <=> NH3 + Benzoate  (cytosol)
   Genes: dar:Daro_3329

3. (S)-2-Hydroxy-2-Phenylacetate:Acceptor 2-Oxidoreductase, EC 1.1.99.31
   (S)-Mandelate + FMN <=> FMNH2 + Benzoylformate  (cytosol)
   Genes: bhm:D558_0941

4. anthranilyl-CoA,NADH:oxygen oxidoreductase (de-aromatizing), EC 1.14.13.40
   Anthranilyl-CoA + 2 NADPH + O2 + 2 H+ => 2-Amino-5-oxo-cyclohex-1-enecarboxy-CoA + H2O + 2 NADP  (cytosol)
   Genes: mmm:W7S_08110

5. anthranilyl-CoA,NADH:oxygen oxidoreductase (de-aromatizing), EC 1.14.13.40
   2 NADH + O2 + 2 H+ + Anthranilyl-CoA => 2-Amino-5-oxo-cyclohex-1-enecarboxy-CoA + H2O + 2 NAD  (cytosol)
   Genes: mmm:W7S_08110

6. 4-Hydroxybenzoate Carboxy-Lyase (Phenol-Forming), EC 4.1.1.61
   4-Hydroxybenzoate + H+ => Phenol + CO2  (cytosol)
   Genes: lmir:NCTC12852_00114

7. vanillin:NAD oxidoreductase, EC 1.2.1.67
   Vanillin + H2O + NAD <=> Vanillate + NADH + 2 H+  (cytosol)
   Genes: pstg:E8M01_18255